Corynebacterium_ureicelerivorans (opencobra/cobratoolbox): Transport, extracellular
Organism: Corynebacterium ureicelerivorans
154 reactions and 67 genes.

1. 1,2 diacylglycerol transport (extracellular to cytoplasm, n-C18:0)
   1,2-Diacyl-sn-glycerol (dioctadecanoyl, n-C18:0) [extracellular space] → 1,2-Diacyl-sn-glycerol (dioctadecanoyl, n-C18:0) [cytosol]

2. 2-Demethylmenaquinone 8 uptake via ABC transporter
   Water [cytosol] + 2-Demethylmenaquinone 8 [extracellular space] + ATP [cytosol] → proton [cytosol] + 2-Demethylmenaquinone 8 [cytosol] + ADP [cytosol] + hydrogenphosphate [cytosol]

3. 2-Oxobutanoate transport via proton symport, reversible
   proton [extracellular space] + 2-Oxobutanoate [extracellular space] ⇌ proton [cytosol] + 2-Oxobutanoate [cytosol]

4. L-Dopa transport in via proton symport
   proton [extracellular space] + L-dopa [extracellular space] → proton [cytosol] + L-dopa [cytosol]

5. 4-aminobenzoic acid transport via proton symport
   proton [extracellular space] + 4-Aminobenzoate [extracellular space] → proton [cytosol] + 4-Aminobenzoate [cytosol]

6. 4-Hydroxybenzoate transport via proton symport
   proton [extracellular space] + 4-hydroxybenzoate [extracellular space] ⇌ proton [cytosol] + 4-hydroxybenzoate [cytosol]

7. L-Dopa transport in via proton symport
   proton [extracellular space] + 5-hydroxy-L-tryptophan [extracellular space] → proton [cytosol] + 5-hydroxy-L-tryptophan [cytosol]

8. N-Acetyl-D-glucosamine transport via PEP:Pyr PTS
   N-acetyl-D-glucosamine [extracellular space] + Phosphoenolpyruvate [cytosol] → N-acetyl-D-glucosamine 6-phosphate(2-) [cytosol] + pyruvate [cytosol]
   Genes: g.244935.CDS.1610 and g.244935.CDS.1196 and unknown genes

9. R acetoin diffusion
   (R)-Acetoin [extracellular space] ⇌ (R)-Acetoin [cytosol]

10. acetate transporter
   acetate [extracellular space] ⇌ acetate [cytosol]

11. Adenosylcobalamin transport via ABC system
   Water [cytosol] + ATP [cytosol] + Adenosylcobalamin [extracellular space] → proton [cytosol] + ADP [cytosol] + hydrogenphosphate [cytosol] + Adenosylcobalamin [cytosol]
   Genes: g.244935.CDS.399 and unknown gene and g.244935.CDS.933

12. L-alanyl-L-aspartate transport via ABC system
   Water [cytosol] + ATP [cytosol] + L-alanyl-L-aspartate [extracellular space] → proton [cytosol] + ADP [cytosol] + hydrogenphosphate [cytosol] + L-alanyl-L-aspartate [cytosol]
   Genes: g.244935.CDS.1880

13. L-alanyl-L-glutamine transport via ABC system
   Water [cytosol] + ATP [cytosol] + L-alanyl-L-glutamine [extracellular space] → proton [cytosol] + ADP [cytosol] + hydrogenphosphate [cytosol] + L-alanyl-L-glutamine [cytosol]
   Genes: g.244935.CDS.1880

14. L-alanyl-L-glutamate transport via ABC system
   Water [cytosol] + ATP [cytosol] + L-alanyl-L-glutamate [extracellular space] → proton [cytosol] + ADP [cytosol] + hydrogenphosphate [cytosol] + L-alanyl-L-glutamate [cytosol]
   Genes: g.244935.CDS.1880

15. L-alanylglycine transport via ABC system
   Water [cytosol] + ATP [cytosol] + L-alanylglycine [extracellular space] → proton [cytosol] + ADP [cytosol] + hydrogenphosphate [cytosol] + L-alanylglycine [cytosol]
   Genes: g.244935.CDS.1880

16. L-alanyl-L-histidine transport via ABC system
   Water [cytosol] + ATP [cytosol] + L-alanyl-L-histidine [extracellular space] → proton [cytosol] + ADP [cytosol] + hydrogenphosphate [cytosol] + L-alanyl-L-histidine [cytosol]
   Genes: g.244935.CDS.1880

17. L-alanyl-L-leucine transport via ABC system
   Water [cytosol] + ATP [cytosol] + L-alanyl-L-leucine [extracellular space] → proton [cytosol] + ADP [cytosol] + hydrogenphosphate [cytosol] + L-alanyl-L-leucine [cytosol]
   Genes: g.244935.CDS.1880

18. L-alanyl-L-threonine transport via ABC system
   Water [cytosol] + ATP [cytosol] + L-alanyl-L-threonine [extracellular space] → proton [cytosol] + ADP [cytosol] + hydrogenphosphate [cytosol] + L-alanyl-L-threonine [cytosol]
   Genes: g.244935.CDS.1880

19. L-alanine reversible transport via proton symport
   proton [extracellular space] + L-alanine [extracellular space] ⇌ proton [cytosol] + L-alanine [cytosol]

20. Alanine-Sodium symporter
   L-alanine [extracellular space] + Sodium [extracellular space] ⇌ L-alanine [cytosol] + Sodium [cytosol]
   Genes: g.244935.CDS.2119

21. AMP transport in/out via proton symport
   proton [extracellular space] + AMP [extracellular space] ⇌ proton [cytosol] + AMP [cytosol]

22. arbutin transport via PEP:Pyr PTS
   Phosphoenolpyruvate [cytosol] + Arbutin [extracellular space] → pyruvate [cytosol] + Arbutin 6-phosphate [cytosol]
   Genes: g.244935.CDS.1606 and g.244935.CDS.1606 and g.244935.CDS.1196 and g.244935.CDS.1606 and g.244935.CDS.1610

23. L arginine transport in via proton symport
   proton [extracellular space] + L-argininium(1+) [extracellular space] → proton [cytosol] + L-argininium(1+) [cytosol]

24. Y+LAT2 Utilized transport
   Ornithine [cytosol] + L-argininium(1+) [extracellular space] ⇌ L-argininium(1+) [cytosol] + Ornithine [extracellular space]
   Genes: g.244935.CDS.801

25. L-asparagine reversible transport via proton symport
   proton [extracellular space] + L-asparagine [extracellular space] ⇌ proton [cytosol] + L-asparagine [cytosol]

26. arsenite transport via diffusion
   arsenite [extracellular space] ⇌ arsenite [cytosol]
   Genes: g.244935.CDS.784

27. Arsenate transport via permease
   arsenate [extracellular space] ⇌ arsenate [cytosol]
   Genes: g.244935.CDS.784

28. L-asparate transport via proton symport (3 H)
   3 proton [extracellular space] + L-aspartate(1-) [extracellular space] → 3 proton [cytosol] + L-aspartate(1-) [cytosol]
   Genes: g.244935.CDS.1999 and unknown gene

29. Biotin transport via ABC system
   Water [cytosol] + ATP [cytosol] + Biotin [extracellular space] → proton [cytosol] + ADP [cytosol] + hydrogenphosphate [cytosol] + Biotin [cytosol]
   Genes: g.244935.CDS.1127

30. Calcium transport via proton antiport, irreversible
   proton [cytosol] + calcium(2+) [extracellular space] → proton [extracellular space] + calcium(2+) [cytosol]
   Genes: unknown gene

31. Cob(1)alamin transport via ABC system, EC 3.6.3.33
   Water [cytosol] + ATP [cytosol] + Cob(I)alamin [extracellular space] → proton [cytosol] + ADP [cytosol] + hydrogenphosphate [cytosol] + Cob(I)alamin [cytosol]
   Genes: unknown gene and g.244935.CDS.933 and unknown gene and g.244935.CDS.399

32. Cob(II)alamin transport via ABC system
   Water [cytosol] + ATP [cytosol] + Cob(II)alamin [extracellular space] → proton [cytosol] + ADP [cytosol] + hydrogenphosphate [cytosol] + Cob(II)alamin [cytosol]
   Genes: g.244935.CDS.399 and unknown gene and g.244935.CDS.933

33. cadmium transport out via ABC system, EC 3.6.3.3, 3.6.3.46
   Water [cytosol] + ATP [cytosol] + Cadmium [cytosol] → proton [cytosol] + ADP [cytosol] + hydrogenphosphate [cytosol] + Cadmium [extracellular space]
   Genes: g.244935.CDS.2024 or g.244935.CDS.315 or g.244935.CDS.2083 or g.244935.CDS.2223 or g.244935.CDS.103

34. cadmium transport out via antiport, reversible
   proton [extracellular space] + Cadmium [cytosol] + potassium [extracellular space] ⇌ proton [cytosol] + Cadmium [extracellular space] + potassium [cytosol]
   Genes: g.244935.CDS.1916

35. Zinc transport out via antiport
   proton [extracellular space] + potassium [extracellular space] + Zinc [cytosol] ⇌ proton [cytosol] + potassium [cytosol] + Zinc [extracellular space]
   Genes: g.244935.CDS.1916

36. zinc transport via ABC system, EC 3.6.3.5
   Water [cytosol] + ATP [cytosol] + Zinc [extracellular space] → proton [cytosol] + ADP [cytosol] + hydrogenphosphate [cytosol] + Zinc [cytosol]
   Genes: g.244935.CDS.1500 and g.244935.CDS.1247 and g.244935.CDS.1700

37. L-cysteinylglycine transport via ABC system
   Water [cytosol] + ATP [cytosol] + L-cysteinylglycine [extracellular space] → proton [cytosol] + ADP [cytosol] + hydrogenphosphate [cytosol] + L-cysteinylglycine [cytosol]
   Genes: g.244935.CDS.1880

38. choline transport via proton symport, reversible
   proton [extracellular space] + Choline [extracellular space] ⇌ proton [cytosol] + Choline [cytosol]
   Genes: g.244935.CDS.710

39. citrate-Mg transport in via proton symport
   proton [extracellular space] + Citrate-Mg [extracellular space] → proton [cytosol] + Citrate-Mg [cytosol]
   Genes: g.244935.CDS.20 or g.244935.CDS.790

40. CO2 transporter via diffusion
   carbon dioxide [extracellular space] ⇌ carbon dioxide [cytosol]
   Genes: unknown gene

41. cytosine transport inout via proton symporter
   proton [extracellular space] + cytosine [extracellular space] ⇌ proton [cytosol] + cytosine [cytosol]

42. L-cysteine reversible transport via proton symport
   proton [extracellular space] + L-cysteine [extracellular space] ⇌ proton [cytosol] + L-cysteine [cytosol]

43. cytidine transport in via proton symport, reversible
   proton [extracellular space] + Cytidine [extracellular space] ⇌ proton [cytosol] + Cytidine [cytosol]

44. deoxyadenosine transport in via proton symport reversible
   proton [extracellular space] + 2-deoxyadenosine [extracellular space] ⇌ proton [cytosol] + 2-deoxyadenosine [cytosol]

45. M-diaminopimelic acid ABC transport
   Water [cytosol] + ATP [cytosol] + meso-2,6-Diaminoheptanedioate [extracellular space] → proton [cytosol] + ADP [cytosol] + hydrogenphosphate [cytosol] + meso-2,6-Diaminoheptanedioate [cytosol]
   Genes: unknown gene

46. Dopamine transport out via proton symport
   proton [cytosol] + dopaminium(1+) [cytosol] → proton [extracellular space] + dopaminium(1+) [extracellular space]

47. iron (II) transport via ABC system
   Water [cytosol] + ATP [cytosol] + Fe2+ [extracellular space] → proton [cytosol] + ADP [cytosol] + hydrogenphosphate [cytosol] + Fe2+ [cytosol]

48. iron (III) transport via ABC system, EC 3.6.3.30
   Water [cytosol] + ATP [cytosol] + Fe3+ [extracellular space] → proton [cytosol] + ADP [cytosol] + hydrogenphosphate [cytosol] + Fe3+ [cytosol]
   Genes: unknown gene

49. iron III transport
   Fe3+ [extracellular space] → Fe3+ [cytosol]
   Genes: g.244935.CDS.1333 and g.244935.CDS.1180

50. iron (III) dicitrate transport via ABC system
   Water [cytosol] + ATP [cytosol] + 2 Citrate [extracellular space] + Fe3+ [extracellular space] → proton [cytosol] + ADP [cytosol] + hydrogenphosphate [cytosol] + 2 Citrate [cytosol] + Fe3+ [cytosol]
   Genes: g.244935.CDS.835

51. formate transport via diffusion
   Formate [extracellular space] ⇌ Formate [cytosol]

52. D-fructose transport via PEP:Pyr PTS
   Phosphoenolpyruvate [cytosol] + D-Fructose [extracellular space] → pyruvate [cytosol] + D-Fructose 1-phosphate [cytosol]
   Genes: g.244935.CDS.1360 and g.244935.CDS.1360 and g.244935.CDS.1610 and g.244935.CDS.1360 and g.244935.CDS.1196

53. Galactitol transport via PEP:Pyr PTS
   Phosphoenolpyruvate [cytosol] + galactitol [extracellular space] → pyruvate [cytosol] + Galactitol 1-phosphate [cytosol]
   Genes: unknown genes and g.244935.CDS.1196 and unknown gene and g.244935.CDS.1610

54. D-glucosamine transport via PEP:Pyr PTS
   Phosphoenolpyruvate [cytosol] + D-Glucosamine [extracellular space] → pyruvate [cytosol] + D-Glucosamine 6-phosphate [cytosol]
   Genes: g.244935.CDS.1196 and g.244935.CDS.1610

55. Glycoaldehydye reversible transport
   glycolaldehyde [extracellular space] ⇌ glycolaldehyde [cytosol]

56. D-glucose transport via PEP:Pyr PTS
   Phosphoenolpyruvate [cytosol] + D-glucose [extracellular space] → pyruvate [cytosol] + D-Glucose 6-phosphate [cytosol]
   Genes: unknown gene and g.244935.CDS.1196 and unknown gene and g.244935.CDS.1610 and unknown gene

57. L-glutamine transport via ABC system, EC 3.6.3.21
   Water [cytosol] + ATP [cytosol] + L-glutamine [extracellular space] → proton [cytosol] + ADP [cytosol] + hydrogenphosphate [cytosol] + L-glutamine [cytosol]
   Genes: g.244935.CDS.1245 and unknown genes

58. L-glutamine reversible transport via proton symport
   proton [extracellular space] + L-glutamine [extracellular space] ⇌ proton [cytosol] + L-glutamine [cytosol]

59. L-glutamate transport via proton symport, reversible
   proton [extracellular space] + L-glutamate(1-) [extracellular space] ⇌ proton [cytosol] + L-glutamate(1-) [cytosol]
   Genes: g.244935.CDS.802

60. Glycyl-L-asparagine transport via ABC system
   Water [cytosol] + ATP [cytosol] + Glycyl-L-asparagine [extracellular space] → proton [cytosol] + ADP [cytosol] + hydrogenphosphate [cytosol] + Glycyl-L-asparagine [cytosol]
   Genes: g.244935.CDS.1880

61. Glycyl-L-aspartate transport via ABC system
   Water [cytosol] + ATP [cytosol] + Glycyl-L-aspartate [extracellular space] → proton [cytosol] + ADP [cytosol] + hydrogenphosphate [cytosol] + Glycyl-L-aspartate [cytosol]
   Genes: g.244935.CDS.1880

62. sn-Glycerol 3-phosphate transport via ABC system, EC 3.6.3.20
   Water [cytosol] + ATP [cytosol] + Glycerol 3-phosphate [extracellular space] → proton [cytosol] + ADP [cytosol] + hydrogenphosphate [cytosol] + Glycerol 3-phosphate [cytosol]
   Genes: g.244935.CDS.82 or (g.244935.CDS.286 or g.244935.CDS.2145) or (g.244935.CDS.2229 or g.244935.CDS.740) or (g.244935.CDS.203 or g.244935.CDS.2079)

63. Gly-Cys ABC transporter
   Water [cytosol] + ATP [cytosol] + Gly-Cys [extracellular space] → proton [cytosol] + ADP [cytosol] + hydrogenphosphate [cytosol] + Gly-Cys [cytosol]
   Genes: g.244935.CDS.1880

64. glycerol transport via channel
   Glycerol [cytosol] ⇌ Glycerol [extracellular space]

65. Glycyl-L-glutamine transport via ABC system
   Water [cytosol] + ATP [cytosol] + Glycyl-L-glutamine [extracellular space] → proton [cytosol] + ADP [cytosol] + hydrogenphosphate [cytosol] + Glycyl-L-glutamine [cytosol]
   Genes: g.244935.CDS.1880

66. Glycyl-L-glutamate transport via ABC system
   Water [cytosol] + ATP [cytosol] + Glycyl-L-glutamate [extracellular space] → proton [cytosol] + ADP [cytosol] + hydrogenphosphate [cytosol] + Glycyl-L-glutamate [cytosol]
   Genes: g.244935.CDS.1880

67. transport of Glycylleucine by the apical PEPT1 amino acid transporters across the brush border cells of the enterocytes of the intestine and renal cells
   proton [extracellular space] + Glycylleucine [extracellular space] → proton [cytosol] + Glycylleucine [cytosol]
   Genes: g.244935.CDS.1880

68. Glycyl-L-methionine transport via ABC system
   Water [cytosol] + ATP [cytosol] + Glycyl-L-methionine [extracellular space] → proton [cytosol] + ADP [cytosol] + hydrogenphosphate [cytosol] + Glycyl-L-methionine [cytosol]
   Genes: g.244935.CDS.1880

69. Glycyl-L-phenylalanine transport via ABC system
   Water [cytosol] + ATP [cytosol] + Glycylphenylalanine [extracellular space] → proton [cytosol] + ADP [cytosol] + hydrogenphosphate [cytosol] + Glycylphenylalanine [cytosol]
   Genes: g.244935.CDS.1880

70. Glycyl-L-proline transport via ABC system
   Water [cytosol] + ATP [cytosol] + Glycylproline [extracellular space] → proton [cytosol] + ADP [cytosol] + hydrogenphosphate [cytosol] + Glycylproline [cytosol]
   Genes: g.244935.CDS.1880

71. Glycyl-L-tyrosine transport via ABC system
   Water [cytosol] + ATP [cytosol] + Glycyl-L-tyrosine [extracellular space] → proton [cytosol] + ADP [cytosol] + hydrogenphosphate [cytosol] + Glycyl-L-tyrosine [cytosol]
   Genes: g.244935.CDS.1880

72. glycine reversible transport via proton symport
   proton [extracellular space] + Glycine [extracellular space] ⇌ proton [cytosol] + Glycine [cytosol]

73. glutathione transport
   Reduced glutathione [extracellular space] → Reduced glutathione [cytosol]

74. Guanine transport
   Guanine [extracellular space] ⇌ Guanine [cytosol]

75. guanine transport in via proton symport
   proton [extracellular space] + Guanine [extracellular space] → proton [cytosol] + Guanine [cytosol]

76. H2O transport via diffusion
   Water [extracellular space] ⇌ Water [cytosol]
   Genes: unknown gene

77. h2s transport (diffusion)
   Hydrogen sulfide [extracellular space] ⇌ Hydrogen sulfide [cytosol]

78. Heme transport via ABC system, EC 3.6.3.41
   Water [cytosol] + ATP [cytosol] + Protoheme [extracellular space] → proton [cytosol] + ADP [cytosol] + hydrogenphosphate [cytosol] + Protoheme [cytosol]

79. Mercury (Hg+2) ABC transporter
   Water [cytosol] + ATP [cytosol] + Hg2+ [cytosol] → proton [cytosol] + ADP [cytosol] + hydrogenphosphate [cytosol] + Hg2+ [extracellular space]
   Genes: g.244935.CDS.315 or g.244935.CDS.2223 or g.244935.CDS.2083 or g.244935.CDS.103 or g.244935.CDS.2024

80. Histamine transport out via proton symport
   proton [cytosol] + histamium [cytosol] → proton [extracellular space] + histamium [extracellular space]

81. L-histidine reversible transport via proton symport
   proton [extracellular space] + L-histidine [extracellular space] ⇌ proton [cytosol] + L-histidine [cytosol]

82. Hypoxanthine transport irreversible
   Hypoxanthine [extracellular space] → Hypoxanthine [cytosol]
   Genes: g.244935.CDS.930

83. L-isoleucine reversible transport via proton symport
   proton [extracellular space] + L-isoleucine [extracellular space] ⇌ proton [cytosol] + L-isoleucine [cytosol]
   Genes: g.244935.CDS.1555

84. Indole-3-acetate transport in via proton symport reversible
   proton [extracellular space] + indole-3-acetate [extracellular space] ⇌ proton [cytosol] + indole-3-acetate [cytosol]

85. Inosine transport (diffusion)
   Inosine [extracellular space] ⇌ Inosine [cytosol]

86. L-leucine reversible transport via proton symport
   proton [extracellular space] + L-leucine [extracellular space] ⇌ proton [cytosol] + L-leucine [cytosol]
   Genes: g.244935.CDS.1555

87. L-lysine reversible transport via proton symport
   proton [extracellular space] + L-lysinium(1+) [extracellular space] ⇌ proton [cytosol] + L-lysinium(1+) [cytosol]

88. L-lactate reversible transport via proton symport
   proton [extracellular space] + (S)-lactate [extracellular space] ⇌ proton [cytosol] + (S)-lactate [cytosol]
   Genes: g.244935.CDS.431

89. maltose transport via PEP:Pyr PTS
   Phosphoenolpyruvate [cytosol] + Maltose [extracellular space] → pyruvate [cytosol] + Maltose 6-phosphate [cytosol]
   Genes: g.244935.CDS.1196 and unknown gene and g.244935.CDS.1610 and unknown gene

90. D-mannose transport via PEP:Pyr PTS
   Phosphoenolpyruvate [cytosol] + D-Mannose [extracellular space] → pyruvate [cytosol] + D-Mannose 6-phosphate [cytosol]
   Genes: g.244935.CDS.1610 and unknown gene and g.244935.CDS.1196 and unknown genes

91. L-methionyl-L-alanine transport via ABC system
   Water [cytosol] + ATP [cytosol] + L-methionyl-L-alanine [extracellular space] → proton [cytosol] + ADP [cytosol] + hydrogenphosphate [cytosol] + L-methionyl-L-alanine [cytosol]
   Genes: g.244935.CDS.1880

92. D-methionine transport via ABC system
   Water [cytosol] + ATP [cytosol] + D-Methionine [extracellular space] → proton [cytosol] + ADP [cytosol] + hydrogenphosphate [cytosol] + D-Methionine [cytosol]
   Genes: (g.244935.CDS.463 or g.244935.CDS.776) and g.244935.CDS.35 and unknown gene

93. L-methionine S-oxide transport via ABC system
   Water [cytosol] + ATP [cytosol] + L-Methionine Sulfoxide [extracellular space] → proton [cytosol] + ADP [cytosol] + hydrogenphosphate [cytosol] + L-Methionine Sulfoxide [cytosol]
   Genes: (g.244935.CDS.776 or g.244935.CDS.463) and g.244935.CDS.35 and unknown gene

94. L-methionine-S-oxide reductase, reversible
   Reduced thioredoxin + L-Methionine Sulfoxide ⇌ Water + L-methionine + Oxidized thioredoxin  (cytosol)
   Genes: g.244935.CDS.2061

95. L-methionine reversible transport via proton symport
   proton [extracellular space] + L-methionine [extracellular space] ⇌ proton [cytosol] + L-methionine [cytosol]

96. L-methionine R-oxide transport via ABC system
   Water [cytosol] + ATP [cytosol] + L-methionine-R-sulfoxide [extracellular space] → proton [cytosol] + ADP [cytosol] + hydrogenphosphate [cytosol] + L-methionine-R-sulfoxide [cytosol]
   Genes: unknown gene and g.244935.CDS.35 and (g.244935.CDS.463 or g.244935.CDS.776)

97. L-methionine transport via ABC system
   Water [cytosol] + ATP [cytosol] + L-methionine [extracellular space] → proton [cytosol] + ADP [cytosol] + hydrogenphosphate [cytosol] + L-methionine [cytosol]
   Genes: unknown gene and g.244935.CDS.35 and (g.244935.CDS.463 or g.244935.CDS.776)

98. Menaquinone secretion/ uptake (menaquinone 8)
   Menaquinone 8 [cytosol] ⇌ Menaquinone 8 [extracellular space]

99. mannitol transport via PEP:Pyr PTS
   Phosphoenolpyruvate [cytosol] + D-Mannitol [extracellular space] → pyruvate [cytosol] + D-Mannitol 1-phosphate [cytosol]
   Genes: unknown genes and g.244935.CDS.1196 and unknown gene and g.244935.CDS.1610

100. manganese transport via ABC system, EC 3.6.3.35
   Water [cytosol] + ATP [cytosol] + Mn2+ [extracellular space] → proton [cytosol] + ADP [cytosol] + hydrogenphosphate [cytosol] + Mn2+ [cytosol]
   Genes: g.244935.CDS.893 and g.244935.CDS.552 and unknown gene and g.244935.CDS.373

101. Nicotinic acid transport by proton symport reversible
   proton [cytosol] + Nicotinate [cytosol] ⇌ proton [extracellular space] + Nicotinate [extracellular space]

102. sodium proton antiporter (H:NA is 1:1)
   proton [extracellular space] + Sodium [cytosol] ⇌ proton [cytosol] + Sodium [extracellular space]
   Genes: g.244935.CDS.2085 or (unknown gene and g.244935.CDS.2085)

103. Nicotinamide transport by proton symport reversible
   proton [cytosol] + Nicotinamide [cytosol] ⇌ proton [extracellular space] + Nicotinamide [extracellular space]

104. NH4tb
   Ammonium [extracellular space] ⇌ Ammonium [cytosol]

105. o2 transport (diffusion)
   O2 [extracellular space] ⇌ O2 [cytosol]
   Genes: unknown gene

106. Octadecanoate transport via proton symport
   proton [extracellular space] + octadecanoate (n-C18:0) [extracellular space] → proton [cytosol] + octadecanoate (n-C18:0) [cytosol]
   Genes: unknown gene

107. Lead (Pb+2) ABC transporter
   Water [cytosol] + ATP [cytosol] + Lead [cytosol] → proton [cytosol] + ADP [cytosol] + hydrogenphosphate [cytosol] + Lead [extracellular space]
   Genes: g.244935.CDS.2024 or g.244935.CDS.103 or g.244935.CDS.2083 or g.244935.CDS.2223 or g.244935.CDS.315

108. L-phenylalanine reversible transport via proton symport
   proton [extracellular space] + L-phenylalanine [extracellular space] ⇌ proton [cytosol] + L-phenylalanine [cytosol]
   Genes: g.244935.CDS.143 and g.244935.CDS.362

109. phosphate transport via ABC system, EC 3.6.3.27
   Water [cytosol] + ATP [cytosol] + hydrogenphosphate [extracellular space] → proton [cytosol] + ADP [cytosol] + 2 hydrogenphosphate [cytosol]
   Genes: g.244935.CDS.1537 and (g.244935.CDS.1945 or g.244935.CDS.1937) and g.244935.CDS.1834 and g.244935.CDS.1804

110. PIt6b
   proton [extracellular space] + hydrogenphosphate [extracellular space] ⇌ proton [cytosol] + hydrogenphosphate [cytosol]
   Genes: g.244935.CDS.2086

111. PIt7ir
   3 Sodium [extracellular space] + hydrogenphosphate [extracellular space] → hydrogenphosphate [cytosol] + 3 Sodium [cytosol]
   Genes: g.244935.CDS.1963

112. propionate transporter, irreversible
   propionate [cytosol] → propionate [extracellular space]

113. Diphosphate export via proton symport
   proton [cytosol] + Diphosphate [cytosol] → proton [extracellular space] + Diphosphate [extracellular space]
   Genes: g.244935.CDS.2086

114. transport of proline via PAT4
   L-proline [extracellular space] ⇌ L-proline [cytosol]
   Genes: g.244935.CDS.690 or g.244935.CDS.490

115. L proline transport in via proton symport
   proton [extracellular space] + L-proline [extracellular space] → proton [cytosol] + L-proline [cytosol]
   Genes: g.244935.CDS.490 or g.244935.CDS.690

116. Na+/Proline-L symporter
   Sodium [extracellular space] + L-proline [extracellular space] → Sodium [cytosol] + L-proline [cytosol]
   Genes: g.244935.CDS.960

117. Pyridoxamine transport via ECF transporter
   Water [cytosol] + ATP [cytosol] + Pyridoxamine [extracellular space] → proton [cytosol] + ADP [cytosol] + hydrogenphosphate [cytosol] + Pyridoxamine [cytosol]

118. Pyridoxine transport via ECF transporter
   Water [cytosol] + ATP [cytosol] + Pyridoxine [extracellular space] → proton [cytosol] + ADP [cytosol] + hydrogenphosphate [cytosol] + Pyridoxine [cytosol]

119. Pyridoxal transport via ECF transporter
   Water [cytosol] + ATP [cytosol] + Pyridoxal [extracellular space] → proton [cytosol] + ADP [cytosol] + hydrogenphosphate [cytosol] + Pyridoxal [cytosol]

120. Ubiquinone-8 uptake via ABC transporter
   Water [cytosol] + ATP [cytosol] + Ubiquinone-8 [extracellular space] → proton [cytosol] + ADP [cytosol] + hydrogenphosphate [cytosol] + Ubiquinone-8 [cytosol]

121. D-ribose transport via ABC system, EC 3.6.3.17
   Water [cytosol] + ATP [cytosol] + D-ribose [extracellular space] → proton [cytosol] + ADP [cytosol] + hydrogenphosphate [cytosol] + D-ribose [cytosol]

122. salicin transport via PEP:Pyr PTS
   Phosphoenolpyruvate [cytosol] + Salicin [extracellular space] → pyruvate [cytosol] + Salicin 6-phosphate [cytosol]
   Genes: g.244935.CDS.1610 and g.244935.CDS.1196 and g.244935.CDS.1606 and g.244935.CDS.1606 and g.244935.CDS.1606

123. D sorbitol transport via PEPPyr PTS
   Phosphoenolpyruvate [cytosol] + D-glucitol [extracellular space] → pyruvate [cytosol] + D-Sorbitol 6-phosphate [cytosol]
   Genes: unknown gene and g.244935.CDS.1196 and unknown genes and g.244935.CDS.1610

124. L-serine reversible transport via proton symport
   proton [extracellular space] + L-serine [extracellular space] ⇌ proton [cytosol] + L-serine [cytosol]
   Genes: g.244935.CDS.2227

125. Siroheme transport via ABC system
   Water [cytosol] + ATP [cytosol] + Siroheme [extracellular space] → proton [cytosol] + ADP [cytosol] + hydrogenphosphate [cytosol] + Siroheme [cytosol]

126. sulfate transport in via proton symport
   proton [extracellular space] + sulfate [extracellular space] ⇌ proton [cytosol] + sulfate [cytosol]
   Genes: g.244935.CDS.2151

127. spermidine transport via ABC system, EC 3.6.3.31
   Water [cytosol] + ATP [cytosol] + Spermidine [extracellular space] → proton [cytosol] + ADP [cytosol] + hydrogenphosphate [cytosol] + Spermidine [cytosol]
   Genes: unknown gene

128. Dopamine transport out via proton symport
   proton [cytosol] + serotonin(1+) [cytosol] → proton [extracellular space] + serotonin(1+) [extracellular space]

129. Succintate transport via proton symport (3 H)
   3 proton [extracellular space] + Succinate [extracellular space] → 3 proton [cytosol] + Succinate [cytosol]
   Genes: unknown gene and g.244935.CDS.1999

130. succinate transport via proton symport
   proton [extracellular space] + Succinate [extracellular space] ⇌ proton [cytosol] + Succinate [cytosol]

131. sucrose transport via PEP:Pyr PTS
   Phosphoenolpyruvate [cytosol] + Sucrose [extracellular space] → pyruvate [cytosol] + Sucrose 6-phosphate [cytosol]
   Genes: unknown genes and g.244935.CDS.1196 and g.244935.CDS.1610

132. sulfate transport via ABC system, EC 3.6.3.25
   Water [cytosol] + ATP [cytosol] + sulfate [extracellular space] → proton [cytosol] + ADP [cytosol] + hydrogenphosphate [cytosol] + sulfate [cytosol]
   Genes: g.244935.CDS.1558

133. thymidine transport in via proton symport reversible
   proton [extracellular space] + Thymidine [extracellular space] ⇌ proton [cytosol] + Thymidine [cytosol]

134. thiamine transport via ABC system
   Water [cytosol] + ATP [cytosol] + Thiamin [extracellular space] → proton [cytosol] + ADP [cytosol] + hydrogenphosphate [cytosol] + Thiamin [cytosol]
   Genes: g.244935.CDS.925 and g.244935.CDS.559 and unknown gene

135. L-threonine reversible transport via proton symport
   proton [extracellular space] + L-threonine [extracellular space] ⇌ proton [cytosol] + L-threonine [cytosol]

136. trehalose transport via PEP:Pyr PTS, EC 2.7.1.69
   Phosphoenolpyruvate [cytosol] + Trehalose [extracellular space] → pyruvate [cytosol] + alpha,alpha-Trehalose 6-phosphate [cytosol]
   Genes: unknown gene and g.244935.CDS.1196 and unknown gene and g.244935.CDS.1610

137. L-tryptophan reversible transport via proton symport
   proton [extracellular space] + L-tryptophan [extracellular space] ⇌ proton [cytosol] + L-tryptophan [cytosol]
   Genes: g.244935.CDS.143

138. Tryptamine transport out via proton symport
   proton [cytosol] + tryptaminium [cytosol] → proton [extracellular space] + tryptaminium [extracellular space]

139. Tetradecanoate transport via proton symport
   proton [extracellular space] + tetradecanoate (n-C14:0) [extracellular space] → proton [cytosol] + tetradecanoate (n-C14:0) [cytosol]
   Genes: unknown gene

140. Tyramine transport in via proton symport reversible
   proton [extracellular space] + tyraminium [extracellular space] ⇌ proton [cytosol] + tyraminium [cytosol]

141. L-tyrosine reversible transport via proton symport
   proton [extracellular space] + L-tyrosine [extracellular space] ⇌ proton [cytosol] + L-tyrosine [cytosol]
   Genes: g.244935.CDS.143

142. uracil transport in via proton symport
   proton [extracellular space] + uracil [extracellular space] → proton [cytosol] + uracil [cytosol]

143. Urea transport via facilitate diffusion
   Urea [extracellular space] ⇌ Urea [cytosol]
   Genes: g.244935.CDS.1996

144. uridine transport in via proton symport reversible
   proton [extracellular space] + Uridine [extracellular space] ⇌ proton [cytosol] + Uridine [cytosol]

145. L-valine reversible transport via proton symport
   proton [extracellular space] + L-valine [extracellular space] ⇌ proton [cytosol] + L-valine [cytosol]
   Genes: g.244935.CDS.1555

146. D-xylose transport via ABC system
   Water [cytosol] + ATP [cytosol] + aldehydo-D-xylose [extracellular space] → proton [cytosol] + ADP [cytosol] + hydrogenphosphate [cytosol] + aldehydo-D-xylose [cytosol]

147. Major Facilitator(MFS) TCDB:2.A.18.6.3
   Sodium [extracellular space] + L-glutamate(1-) [extracellular space] → L-glutamate(1-) [cytosol] + Sodium [cytosol]
   Genes: g.244935.CDS.802

148. Major Facilitator(MFS) TCDB:2.A.1.14.6
   Chloride [extracellular space] ⇌ Chloride [cytosol]
   Genes: unknown gene

149. cobalt transport in/out via permease (no H+)
   Co2+ [cytosol] ⇌ Co2+ [extracellular space]
   Genes: g.244935.CDS.1618

150. Cobalt transport via ABC system
   Water [cytosol] + ATP [cytosol] + Co2+ [extracellular space] → proton [cytosol] + ADP [cytosol] + hydrogenphosphate [cytosol] + Co2+ [cytosol]

151. Copper transport via ABC system, EC 3.6.3.4
   Water [cytosol] + ATP [cytosol] + Cu2+ [extracellular space] → proton [cytosol] + ADP [cytosol] + hydrogenphosphate [cytosol] + Cu2+ [cytosol]
   Genes: g.244935.CDS.652 or g.244935.CDS.2024 or g.244935.CDS.103 or g.244935.CDS.315 or g.244935.CDS.2223 or g.244935.CDS.2083

152. Copper export via ATPase, EC 3.6.3, 3.6.3.4
   Water [cytosol] + ATP [cytosol] + Cu2+ [cytosol] → proton [cytosol] + ADP [cytosol] + hydrogenphosphate [cytosol] + Cu2+ [extracellular space]
   Genes: g.244935.CDS.652 or g.244935.CDS.2024 or g.244935.CDS.103 or g.244935.CDS.315 or g.244935.CDS.2223 or g.244935.CDS.2083

153. magnesium transport via ABC system, EC 3.6.3.2
   Water [cytosol] + ATP [cytosol] + magnesium [extracellular space] → proton [cytosol] + ADP [cytosol] + hydrogenphosphate [cytosol] + magnesium [cytosol]
   Genes: unknown gene

154. magnesium transport in/out via permease (no H+)
   magnesium [cytosol] ⇌ magnesium [extracellular space]
   Genes: g.244935.CDS.1618